Alanine, aspartate and glutamate metabolism in Firmicutes bacterium CAG:882 (metagenomic species pangenome msp_0387)
Subsystem of Gut microbiome atlas model msp_0387, a genome-scale metabolic model of Firmicutes bacterium CAG:882 (metagenomic species pangenome msp_0387). It holds 13 reactions.
The model file names no subsystems; reactions are grouped by the subsystem or pathway that their identifiers have in BiGG, VMH, KEGG or MetaCyc, so a group may be only a fragment of its pathway.

- NADPH + NH3 + 2-Oxoglutarate + H+ => H2O + NADP + L-Glutamate in the cytosol. L-Glutamate:NADP+ oxidoreductase (deaminating) (EC 1.4.1.3, 1.4.1.4), no gene assigned.
- ATP + NH3 + L-Glutamate => ADP + Phosphate + L-Glutamine + H+ in the cytosol. L-Glutamate:ammonia ligase (ADP-forming) (EC 6.3.1.2), no gene assigned.
- NADPH + 2-Oxoglutarate + L-Glutamine + H+ => NADP + 2 L-Glutamate in the cytosol. L-Glutamate:NADP+ oxidoreductase (transaminating) (EC 1.4.1.13), no gene assigned.
- 2-Oxoglutarate + L-Alanine <=> Pyruvate + L-Glutamate in the cytosol. L-Alanine:2-oxoglutarate aminotransferase (EC 2.6.1.2), no gene assigned.
- NADH + NH3 + Pyruvate + H+ => H2O + NAD + L-Alanine in the cytosol. L-Alanine:NAD+ oxidoreductase (deaminating) (EC 1.4.1.1), no gene assigned.
- L-Glutamate + H+ => CO2 + GABA in the cytosol. L-Glutamate 1-carboxy-lyase (EC 4.1.1.15, 4.1.1.19), no gene assigned.
- 2-Oxoglutarate + GABA <=> L-Glutamate + 4-Oxobutanoate in the cytosol. 4-Aminobutanoate:2-oxoglutarate aminotransferase (EC 2.6.1.19), no gene assigned.
- 2-Oxoglutarate + L-Aspartate <=> L-Glutamate + Oxaloacetate in the cytosol. L-Aspartate:2-oxoglutarate aminotransferase (EC 2.6.1.1), no gene assigned.
- H2O + L-Glutamine => NH3 + L-Glutamate in the cytosol. L-Glutamine amidohydrolase (EC 3.5.1.2, 3.5.1.38, 6.3.5.5), no gene assigned.
- L-Glutamine + D-fructose-6-phosphate => L-Glutamate + D-Glucosamine phosphate in the cytosol. L-Glutamine:D-fructose-6-phosphate aminotransferase (hexose (EC 2.6.1.16), no gene assigned.
- H2O + L-Asparagine => NH3 + L-Aspartate in the cytosol. L-Asparagine amidohydrolase (EC 3.5.1.1, 3.5.1.38), no gene assigned.
- ATP + L-Aspartate + Citrulline <=> PPi + AMP + L-Argininosuccinate in the cytosol. L-Citrulline:L-aspartate ligase (AMP-forming) (EC 6.3.4.5), no gene assigned.
- L-Argininosuccinate => L-Arginine + Fumarate in the cytosol. N-(L-Argininosuccinate) arginie-lyase (EC 4.3.2.1), no gene assigned.